UREA CYCLE in an organism or community that the file does not name
Subsystem of reduced_model_ZeLa_P6_Bio144 (LewisLabUCSD/iCHO3K), a genome-scale metabolic model of an organism or community that the file does not name. It holds 30 reactions and 33 genes.

- l-argininium(1+) + h2o => ornithine + urea ch4n2o in the cytosol. arginase (EC 3.5.3.1), encoded by Arg1 or Arg2.
- l-argininium(1+) + glycine <=> ornithine + guanidinoacetate in the cytosol. glycine amidinotransferase (c) (EC 2.1.4.1), encoded by Gatm.
- s-adenosyl-l-methionine + guanidinoacetate <=> H+ + s-adenosyl-l-homocysteine + creatine cytosol in the cytosol. guanidinoacetate N-methyltransferase (c) (EC 2.1.1.2), encoded by Gamt.
- atp c10h12n5o13p3 + creatine cytosol <=> H+ + adp c10h12n5o10p2 + phosphocreatine in the cytosol. ATP Creatine kinase (c) (EC 2.7.3.2), encoded by Ckb or Ckm or LOC118237687.
- creatine cytosol [cytosol] => creatine cytosol [mitochondrion]. Creatine transport to/from mitochondria via diffusion, no gene assigned.
- atp c10h12n5o13p3 + creatine cytosol <=> H+ + adp c10h12n5o10p2 + phosphocreatine in the mitochondrion. ATP Creatine kinase (EC 2.7.3.2), encoded by Ckmt2 or Ckmt1b.
- phosphocreatine [mitochondrion] => phosphocreatine [cytosol]. Phosphocreatine transport to/from mitochondria via diffusion, no gene assigned.
- H+ + ornithine => co2 + putrescine in the cytosol. Ornithine Decarboxylase (EC 4.1.1.17), encoded by Odc1.
- s-adenosylmethioninamine + putrescine <=> H+ + 5-methylthioadenosine + spermidine in the cytosol. GapFill-R01920 (EC 2.5.1.16), encoded by Srm.
- h2o + o2 + spermidine => ammonium + hydrogen peroxide + spermidine monoaldehyde 1 in the cytosol. RE0828, encoded by Aoc3.
- h2o + o2 + spermidine monoaldehyde 1 => ammonium + hydrogen peroxide + spermidine dialdehyde in the cytosol. RE3367, encoded by LOC100771382 or LOC100763954 or Aoc3.
- NAD+ + spermidine <=> H+ + NADH + dehydrospermidine in the cytosol. RE1897 (EC 2.5.1.46), encoded by Dhps.
- dehydrospermidine <=> 1 3 diaminopropane c3h12n2 + 1-pyrrolinium in the cytosol. dehydrospermidine:N-4-aminobutylidenetransferase, encoded by Dhps.
- 4-aminobutanal <=> h2o + 1-pyrrolinium in the cytosol. 4-Aminobutanal dehydratase (EC 2.6.1.82), no gene assigned.
- s-adenosylmethioninamine + spermidine => H+ + 5-methylthioadenosine + spermine c10h30n4 in the cytosol. spermine synthase (EC 2.5.1.16, 2.5.1.22), encoded by Sms or LOC100769680 or LOC100765797 or LOC100769528.
- h2o + co2 <=> H+ + bicarbonate in the cytosol. HCO3 equilibration reaction (EC 4.2.1.1), encoded by Ca2 or Ca3 or Ca1 or Ca13 or Ca4 or Ca7 or Ca12 or Ca14.
- h2o + co2 <=> H+ + bicarbonate in the mitochondrion. HCO3 equilibration reaction, mitochondrial (EC 4.2.1.1), encoded by Ca5a or Ca5b.
- 2 H+ + NADH + 1-pyrroline-5-carboxylate => NAD+ + l-proline in the cytosol. pyrroline-5-carboxylate reductase (EC 1.5.1.2, 1.5.99.8), encoded by Pycr2 or Pycr3.
- o2 + h2o + spermine c10h30n4 => spermine monoaldehyde + hydrogen peroxide + ammonium in the extracellular space. RE0688, encoded by LOC100771382 or LOC100763954 or Aoc3.
- o2 + h2o + spermine monoaldehyde => hydrogen peroxide + ammonium + spermine dialdehyde in the extracellular space. RE0827, encoded by LOC100771382 or LOC100763954 or Aoc3.
- h2o + o2 + spermine(4+) => hydrogen peroxide + ammonium + spermine monoaldehyde in the peroxisome. RE0688, encoded by LOC100763954.
- h2o + o2 + spermine monoaldehyde => hydrogen peroxide + ammonium + spermine dialdehyde in the peroxisome. RE0827, encoded by LOC100763954.
- o2 + h2o + spermidine => hydrogen peroxide + ammonium + spermidine monoaldehyde 2 in the extracellular space. RE0689, encoded by LOC100771382 or LOC100763954 or Aoc3.
- o2 + h2o + spermidine monoaldehyde 2 => hydrogen peroxide + ammonium + spermidine dialdehyde in the extracellular space. RE0690, encoded by LOC100771382 or LOC100763954 or Aoc3.
- o2 + h2o + spermidine => hydrogen peroxide + ammonium + spermidine monoaldehyde 1 in the extracellular space. RE0828, encoded by LOC100771382 or LOC100763954 or Aoc3.
- o2 + h2o + spermidine monoaldehyde 1 => hydrogen peroxide + ammonium + spermidine dialdehyde in the extracellular space. RE3367, encoded by LOC100771382 or LOC100763954.
- FAD + sarcosine c3h7no2 + 5,6,7,8-tetrahydrofolate => glycine + FADH2 + 5,10-methylenetetrahydrofolate in the mitochondrion. Sarcosine dehydrogenase (m), encoded by Sardh.
- l-glutamine + pyruvate => l-alanine + 2-oxoglutaramate in the cytosol. glutamine-pyruvate aminotransferase (EC 2.6.1.15), no gene assigned.
- pyruvate + l-glutamine => l-alanine + 2-oxoglutaramate in the mitochondrion. glutamine-pyruvate aminotransferase (mitochondrial) (EC 2.6.1.15), no gene assigned.
- h2o + 2-oxoglutaramate => ammonium + 2-oxoglutarate in the mitochondrion. 2-Oxoglutaramate amidohydrolase (mitochondrial) (EC 3.5.1.111, 3.5.1.3), encoded by Nit2.